Purine synthesis in Escherichia coli KTE204
Subsystem of AGORA2 Escherichia coli KTE204, a genome-scale metabolic model of Escherichia coli KTE204, version 2.01. It holds 13 reactions and 14 genes.

- N6-(1,2-Dicarboxyethyl)-AMP <-> AMP + Fumarate in the cytosol. adenylsuccinate lyase (EC 4.3.2.2), encoded by (A15I_RS18820 or WP_000423742.1) or (A15I_RS18820 or WP_000423742.1).
- (S)-2-[5-Amino-1-(5-phospho-D-ribosyl)imidazole-4-carboxamido]succinate <-> 5-Amino-1-(5-Phospho-D-ribosyl)imidazole-4-carboxamide + Fumarate in the cytosol. adenylosuccinate lyase (EC 4.3.2.2), encoded by (WP_000423742.1 or A15I_RS18820) or (A15I_RS18820 or WP_000423742.1).
- 10-Formyltetrahydrofolate + 5-Amino-1-(5-Phospho-D-ribosyl)imidazole-4-carboxamide <-> 5-Formamido-1-(5-phospho-D-ribosyl)imidazole-4-carboxamide + 5,6,7,8-Tetrahydrofolate in the cytosol. Phosphoribosylaminoimidazolecarboxamide Formyltransferase (EC 2.1.2.3), encoded by 1181750.3.4395_12.peg.
- Water + IMP <-> 5-Formamido-1-(5-phospho-D-ribosyl)imidazole-4-carboxamide in the cytosol. IMP Cyclohydrolase (EC 2.1.2.3, 3.5.4.10), encoded by 1181750.3.4395_12.peg.
- L-glutamine + Water + 5-Phospho-alpha-D-ribose 1-diphosphate -> L-glutamate + Diphosphate + 5-Phospho-beta-D-ribosylamine in the cytosol. Glutamine Phosphoribosyldiphosphate Amidotransferase (EC 2.4.2.14), encoded by 1181750.3.2250.peg.
- ATP + Glycine + 5-Phospho-beta-D-ribosylamine -> ADP + N1-(5-Phospho-D-ribosyl)glycinamide + proton + hydrogenphosphate in the cytosol. phosphoribosylglycinamide synthetase (EC 6.3.4.13), encoded by 1181750.3.4394.peg.
- 10-Formyltetrahydrofolate + N1-(5-Phospho-D-ribosyl)glycinamide -> N2-Formyl-N1-(5-phospho-D-ribosyl)glycinamide + proton + 5,6,7,8-Tetrahydrofolate in the cytosol. phosphoribosylglycinamide formyltransferase, irreversible (EC 2.1.2.2), encoded by 1181750.3.1813_4.peg or 1181750.3.2414_3.peg.
- ATP + N2-Formyl-N1-(5-phospho-D-ribosyl)glycinamide + L-glutamine + Water -> ADP + 2-(Formamido)-N1-(5-phospho-D-ribosyl)acetamidine + L-glutamate + proton + hydrogenphosphate in the cytosol. Phosphoribosylformylglycinamidine Synthase (EC 6.3.5.3), encoded by 1181750.3.2480_5_6.peg or 1181750.3.2480_5_6.peg.
- ATP + 2-(Formamido)-N1-(5-phospho-D-ribosyl)acetamidine -> ADP + 5-amino-1-(5-phospho-D-ribosyl)imidazole + 2 proton + hydrogenphosphate in the cytosol. phosphoribosylaminoimidazole synthase (EC 6.3.3.1), encoded by 1181750.3.2413_8.peg.
- 5-amino-1-(5-phospho-D-ribosyl)imidazole + ATP + Bicarbonate -> 5-amino-1-(5-phospho-D-ribosyl)imidazole-4-carboxylate + ADP + proton + hydrogenphosphate in the cytosol. Phosphoribosylaminoimidazole carboxylase (EC 4.1.1.21), encoded by 1181750.3.369_9.peg.
- 5-amino-1-(5-phospho-D-ribosyl)imidazole-4-carboxylate + L-aspartate + ATP -> (S)-2-[5-Amino-1-(5-phospho-D-ribosyl)imidazole-4-carboxamido]succinate + ADP + proton + hydrogenphosphate in the cytosol. phosphoribosylaminoimidazolesuccinocarboxamide synthase (EC 6.3.2.6), encoded by 1181750.3.2390_10.peg.
- ATP + Formate + N1-(5-Phospho-D-ribosyl)glycinamide -> ADP + N2-Formyl-N1-(5-phospho-D-ribosyl)glycinamide + proton + hydrogenphosphate in the cytosol. GAR transformylase-T (EC 2.1.2.-), encoded by A15I_RS15430 or WP_000173461.1.
- ATP + Inosine -> ADP + proton + IMP in the cytosol. Insosine Kinase (EC 2.7.1.73), encoded by A15I_RS22530.